Lactobacillus brevis strain TMW 1.2112 (Tjmoutinho/Lactobacillus): Histidine metabolism
Organism: Levilactobacillus brevis
4 reactions and 5 genes.
The model file names no subsystems; reactions are grouped by the subsystem or pathway that their identifiers have in BiGG, VMH, KEGG or MetaCyc, so a group may be only a fragment of its pathway.

1. beta-Alanyl-N(pai)-methyl-L-histidine hydrolase, EC 3.4.13.20, 3.4.13.5
   H2O + Anserine ⇌ beta-Alanine + 1-Methylhistidine  (cytosol)
   Genes: 1580__SBML_DOTuSBML_DOT__peg_._1677

2. N-Formyl-L-aspartate amidohydrolase, EC 3.5.1.15, 3.5.1.8
   H2O + N-Formyl-L-aspartate ⇌ L-Aspartate + Formate  (cytosol)
   Genes: 1580__SBML_DOTuSBML_DOT__peg_._1438 or 1580__SBML_DOTuSBML_DOT__peg_._2320

3. Imidazole acetaldehyde:NAD+ oxidoreductase, EC 1.2.1.3
   H2O + NAD + Imidazole acetaldehyde → NADH + 2 H+ + 4-Imidazoleacetate  (cytosol)
   Genes: 1580__SBML_DOTuSBML_DOT__peg_._2487

4. 5-Formiminotetrahydrofolate:L-glutamate N-formiminotransferase, EC 2.1.2.5
   L-Glutamate + 5-Formiminotetrahydrofolate ⇌ Tetrahydrofolate + N-Formimino-L-glutamate  (cytosol)
   Genes: 1580__SBML_DOTuSBML_DOT__peg_._1524

Genes: 1580__SBML_DOTuSBML_DOT__peg_._1677, 1580__SBML_DOTuSBML_DOT__peg_._1438, 1580__SBML_DOTuSBML_DOT__peg_._2320, 1580__SBML_DOTuSBML_DOT__peg_._2487, 1580__SBML_DOTuSBML_DOT__peg_._1524